KBase model GCF_000092385.1: beta-Alanine metabolism
Organism: Streptomyces bingchenggensis BCW-1
5 reactions and 30 genes.
The model file names no subsystems; reactions are grouped by the subsystem or pathway that their identifiers have in BiGG, VMH, KEGG or MetaCyc, so a group may be only a fragment of its pathway.

reaction | equation | compartment | EC | gene rule | PMID
3-Oxopropanoate:NAD+ oxidoreductase (decarboxylating, CoA-acetylating) | NAD + CoA + 3-Oxopropanoate ⇌ NADH + CO2 + Acetyl-CoA | cytosol | 1.2.1.18, 1.2.1.27 | (SBI_RS34545 and SBI_RS02820) or SBI_RS03815 | -
L-Alanine:3-oxopropanoate aminotransferase | L-Alanine + 3-Oxopropanoate ⇌ Pyruvate + beta-Alanine | cytosol | 2.6.1.18 | SBI_RS47840 | -
3-aminopropanal:NAD+ oxidoreductase | NADH + 2 H+ + beta-Alanine ⇌ H2O + NAD + 3-Aminopropanal | cytosol | 1.2.1.-, 1.2.1.19, 1.2.1.3 | SBI_RS03000 and SBI_RS37355 and SBI_RS23545 and SBI_RS42535 and SBI_RS22745 and SBI_RS24890 and SBI_RS06820 and SBI_RS02855 and SBI_RS11170 and SBI_RS07550 and SBI_RS22750 and SBI_RS02205 and SBI_RS30905 | -
(R)-Pantoate:beta-alanine ligase (AMP-forming) | ATP + beta-Alanine + Pantoate → PPi + AMP + 2 H+ + PAN | cytosol | 6.3.2.1 | SBI_RS29180 | -
3-Hydroxypropionyl-CoA hydro-lyase | 3-Hydroxypropanoyl-CoA ⇌ H2O + Acrylyl-CoA | cytosol | 4.2.1.116, 4.2.1.17 | SBI_RS48315 and SBI_RS12765 and SBI_RS48355 and SBI_RS42550 and SBI_RS05265 and SBI_RS40090 and SBI_RS15085 and SBI_RS20000 and SBI_RS22430 and SBI_RS15665 and SBI_RS17910 and SBI_RS30930 | -

Genes: SBI_RS34545, SBI_RS02820, SBI_RS03815, SBI_RS47840, SBI_RS48315, SBI_RS12765, SBI_RS48355, SBI_RS42550, SBI_RS05265, SBI_RS40090, SBI_RS15085, SBI_RS20000, SBI_RS22430, SBI_RS15665, SBI_RS17910, SBI_RS30930, SBI_RS03000, SBI_RS37355, SBI_RS23545, SBI_RS42535, SBI_RS22745, SBI_RS24890, SBI_RS06820, SBI_RS02855, SBI_RS11170, SBI_RS07550, SBI_RS22750, SBI_RS02205, SBI_RS30905, SBI_RS29180